Gut microbiome atlas model msp_0934: Amino sugar and nucleotide sugar metabolism
Organism: Bacteroides salanitronis (metagenomic species pangenome msp_0934)
12 reactions.
The model file names no subsystems; reactions are grouped by the subsystem or pathway that their identifiers have in BiGG, VMH, KEGG or MetaCyc, so a group may be only a fragment of its pathway.

1. Hexosaminidase, EC 3.2.1.52
   H2O + Chitobiose → 2 N-Acetyl-D-glucosamine  (cytosol)

2. CTP:N-acylneuraminate cytidylyltransferase, EC 2.7.7.43
   CTP + Neu5Ac → PPi + CMP-N-acetylneuraminate  (cytosol)

3. ATP:D-glucosamine phosphotransferase, EC 2.7.1.1, 2.7.1.8
   ATP + GLUM → ADP + D-Glucosamine phosphate  (cytosol)

4. D-Glucosamine-6-phosphate ketol-isomerase(deaminating), EC 3.5.99.6
   H2O + D-Glucosamine phosphate ⇌ NH3 + D-fructose-6-phosphate  (cytosol)

5. D-Glucosamine 1-phosphate 1,6-phosphomutase, EC 5.4.2.10, 5.4.2.2
   D-Glucosamine1-phosphate ⇌ D-Glucosamine phosphate  (cytosol)

6. CTP:N-acylneuraminate cytidylyltransferase, EC 2.7.7.43
   CTP + NeuNGc → PPi + CMP-NeuNGc  (cytosol)

7. Acetyl-CoA:D-glucosamine-1-phosphate N-acetyltransferase, EC 2.3.1.157, 2.3.1.4
   Acetyl-CoA + D-Glucosamine1-phosphate → CoA + H+ + N-Acetyl-D-glucosamine1-phosphate  (cytosol)

8. UTP:N-acetyl-alpha-D-glucosamine-1-phosphate uridylyltransferase, EC 2.7.7.23
   UTP + N-Acetyl-D-glucosamine1-phosphate ⇌ PPi + UDP-N-acetylglucosamine  (cytosol)

9. Phosphoenolpyruvate:UDP-N-acetyl-D-glucosamine, EC 2.5.1.7
   UDP-N-acetylglucosamine + Phosphoenolpyruvate ⇌ Phosphate + H+ + UDP-N-acetylglucosamine enolpyruvate  (cytosol)

10. UDP-N-acetylmuramate:NADP+ oxidoreductase, EC 1.1.1.158
   NADH + H+ + UDP-N-acetylglucosamine enolpyruvate → NAD + UDP-MurNAc  (cytosol)

11. UDP-N-acetylmuramate:NADP+ oxidoreductase, EC 1.1.1.158
   NADPH + H+ + UDP-N-acetylglucosamine enolpyruvate → NADP + UDP-MurNAc  (cytosol)

12. N-acetylmuramate 6-phosphate hydrolase, EC 4.2.1.126
   H2O + MurNAc 6-phosphate → D-Lactate + N-Acetyl-D-glucosamine 6-phosphate  (cytosol)